AGORA2 Enterococcus faecium UAA722: NAD metabolism
Organism: Enterococcus faecium UAA722
10 reactions and 8 genes.

1. NAD Kinase, EC 2.7.1.23
   ATP + NAD+ → ADP + H+ + NADP+  (cytosol)
   Genes: SKE_RS13855

2. NAD kinase (dTTP), EC 2.7.1.23
   dTTP + NAD+ → dTDP + H+ + NADP+  (cytosol)
   Genes: SKE_RS13855

3. NADH peroxidase
   Hydrogen peroxide + H+ + NADH → 2 H2O + NAD+  (cytosol)
   Genes: SKE_RS04875

4. Purine-Nucleoside Phosphorylase, EC 2.4.2.-, 2.4.2.1
   phosphate + N-Ribosylnicotinamide ⇌ H+ + Nicotinamide + alpha-D-Ribose 1-phosphate  (cytosol)
   Genes: SKE_RS03550 or SKE_RS03555

5. nicotinamidase, EC 3.5.1.19
   H2O + Nicotinamide → Nicotinate + Ammonium  (cytosol)
   Genes: SKE_RS05640

6. NAPRTase, EC 2.4.2.11
   H+ + Nicotinate + 5-Phospho-alpha-D-ribose 1-diphosphate → Nicotinate D-ribonucleotide + Diphosphate  (cytosol)
   Genes: SKE_RS14195

7. Nicotinate-Nucleotide Adenylyltransferase, EC 2.7.7.1, 2.7.7.18
   ATP + H+ + Nicotinate D-ribonucleotide → Deamino-NAD+ + Diphosphate  (cytosol)
   Genes: 1157460.3.2509_4.peg

8. NAD synthase (nh3), EC 6.3.1.5, 6.3.5.1
   ATP + Deamino-NAD+ + Ammonium → AMP + H+ + NAD+ + Diphosphate  (cytosol)
   Genes: 1157460.3.1953.peg

9. Nicotinate-nucleotide dimethylbenzimidazole phosphoribosyltransferase, EC 2.4.2.21
   5,6-Dimethylbenzimidazole + Nicotinate D-ribonucleotide → N1-(5-Phospho-alpha-D-ribosyl)-5,6-dimethylbenzimidazole + H+ + Nicotinate  (cytosol)

10. nucleotide phosphatase, EC 2.4.2.1
   H+ + Nicotinate + alpha-D-Ribose 1-phosphate ⇌ Nicotinate D-ribonucleoside + phosphate  (cytosol)
   Genes: SKE_RS03550 or SKE_RS03555

Genes: SKE_RS13855, 1157460.3.1953.peg, SKE_RS14195, SKE_RS05640, 1157460.3.2509_4.peg, SKE_RS03550, SKE_RS03555, SKE_RS04875